EMBL GEMs Phocaeicola abscessus CCUG 55929: Glycine, serine, alanine, and threonine metabolism
Organism: Phocaeicola abscessus CCUG 55929
3 reactions and 2 genes.
The model file names no subsystems; reactions are grouped by the subsystem or pathway that their identifiers have in BiGG, VMH, KEGG or MetaCyc, so a group may be only a fragment of its pathway.

1. Glycine C acetyltransferase  irreversible (GLYATi), EC 2.3.1.37
   L-2-Amino-3-oxobutanoate + CoA -> Acetyl-CoA + Glycine  (cytosol)
   Genes: kbl

2. L-allo-Threonine Aldolase (THRA2i), EC 4.1.2.5
   L-Allo-threonine -> Acetaldehyde + Glycine  (cytosol)
   Genes: glyA

3. Threonine aldolase (THRAi), EC 4.1.2.5
   L-Threonine -> Acetaldehyde + Glycine  (cytosol)
   Genes: glyA